Path2Models BMID000000140704: Benzoxazinoid biosynthesis
Organism: Mycobacterium sp. (strain MCS)
1 reaction and 4 genes.
The model assigns no subsystems; reactions are grouped by the KEGG pathway of their KEGG reaction, so a group may be only a fragment of its pathway. Arrows are two-way because the pipeline did not curate directions.

- indole + D-glyceraldehyde 3-phosphate ⇌ (1S,2R)-1-C-(indol-3-yl)glycerol 3-phosphate(2-) in the intracellular. (1S,2R)-1-C-(indol-3-yl)glycerol 3-phosphate D-glyceraldehyde-3-phosphate-lyase (EC 4.1.2.8, 4.2.1.20), encoded by Mmcs_3049 or MetaCyc_GHQ8_2609_MONOMER or MetaCyc_GHQ8_3075_MONOMER or MetaCyc_GHQ8_3076_MONOMER.

Genes: Mmcs_3049, MetaCyc_GHQ8_2609_MONOMER, MetaCyc_GHQ8_3075_MONOMER, MetaCyc_GHQ8_3076_MONOMER